One subsystem of KBase model GCF_000265405.1, a genome-scale metabolic model of Belliella baltica DSM 15883: 8 reactions and 5 genes.
The model file names no subsystems; reactions are grouped by the subsystem or pathway that their identifiers have in BiGG, VMH, KEGG or MetaCyc, so a group may be only a fragment of its pathway.

1. 5-methyltetrahydrofolate:NADP+ oxidoreductase, EC 1.5.1.20
   NADP + 5-Methyltetrahydrofolate <=> NADPH + H+ + 5-10-Methylenetetrahydrofolate  (cytosol)
   Genes: BELBA_RS17305
   KEGG R01224

2. 5,10-methylenetetrahydrofolate:NADP+ oxidoreductase, EC 1.5.1.5
   NADP + 5-10-Methylenetetrahydrofolate <=> NADPH + 5-10-Methenyltetrahydrofolate  (cytosol)
   Genes: BELBA_RS18065
   KEGG R01220

3. 5,10-Methenyltetrahydrofolate 5-hydrolase(decyclizing), EC 3.5.4.9
   H2O + 5-10-Methenyltetrahydrofolate <=> H+ + 10-Formyltetrahydrofolate  (cytosol)
   Genes: BELBA_RS17025 or BELBA_RS18065
   KEGG R01655

4. Formate:tetrahydrofolate ligase (ADP-forming), EC 6.3.4.3
   ATP + Formate + Tetrahydrofolate <=> ADP + Phosphate + 10-Formyltetrahydrofolate  (cytosol)
   Genes: BELBA_RS17025
   KEGG R00943

5. 5-methyltetrahydrofolate:NAD+ oxidoreductase, EC 1.5.1.20
   NAD + 5-Methyltetrahydrofolate <=> NADH + H+ + 5-10-Methylenetetrahydrofolate  (cytosol)
   Genes: BELBA_RS17305
   KEGG R07168

6. 5-Formyltetrahydrofolate cyclo-ligase (ADP-forming), EC 6.3.3.2
   ATP + 5-Formyltetrahydrofolate => ADP + Phosphate + 5-10-Methenyltetrahydrofolate  (cytosol)
   Genes: BELBA_RS06565
   KEGG R02301

7. 5,6,7,8-Tetrahydrofolate:NADP+ oxidoreductase, EC 1.5.1.3
   NADP + Tetrahydrofolate <=> NADPH + H+ + Dihydrofolate  (cytosol)
   Genes: BELBA_RS17375
   KEGG R00939

8. Dihydrofolate:NADP+ oxidoreductase, EC 1.5.1.3
   NADP + Dihydrofolate <=> NADPH + H+ + Folate  (cytosol)
   Genes: BELBA_RS17375
   KEGG R02236

Subsystem: One carbon pool by folate